Nitrogen metabolism in Shigella flexneri 2a str 301
Subsystem of AGORA2 Shigella flexneri 2a str 301, a genome-scale metabolic model of Shigella flexneri 2a str 301, version 2.01. It holds 3 reactions and 2 genes.

1. nitric oxide dioxygenase (NODOx), EC 1.14.12.17
   NADH + 2 Nitric oxide + 2 O2 -> H+ + NAD+ + 2 Nitrate  (cytosol)
   Genes: 198214.7.3104_88.peg

2. nitric oxide dioxygenase (NODOy), EC 1.14.12.17
   NADPH + 2 Nitric oxide + 2 O2 -> H+ + NADP+ + 2 Nitrate  (cytosol)
   Genes: 198214.7.3104_88.peg

3. Ureidoglycolate hydrolase (UGLYCH), EC 3.5.3.19
   H2O + 2 H+ + (-)-Ureidoglycolate -> CO2 + glyoxylate + 2 Ammonium  (cytosol)
   Genes: ybbT

Genes: 198214.7.3104_88.peg, ybbT